Alanine, aspartate and glutamate metabolism in Alkalithermobacter paradoxus
Subsystem of 29349.0 (lanl/friendlyNets), a genome-scale metabolic model of Alkalithermobacter paradoxus. It holds 15 reactions and 22 genes.
The model file names no subsystems; reactions are grouped by the subsystem or pathway that their identifiers have in BiGG, VMH, KEGG or MetaCyc, so a group may be only a fragment of its pathway.

reaction | equation | compartment | EC | gene rule | PMID
Carbon-dioxide:ammonia ligase (ADP-forming,carbamate-phosphorylating) | H2O + 2 ATP + CO2 + NH3 => Carbamoylphosphate + 2 ADP + Phosphate + 3 H+ | cytosol | 6.3.4.16, 6.3.4.16- | WP_079413192.1 | -
L-aspartate:L-glutamine amido-ligase (AMP-forming) | L-Glutamine + H2O + ATP + L-Aspartate => L-Asparagine + PPi + AMP + L-Glutamate + 2 H+ | cytosol | 6.3.5.4 | WP_079412859.1 | -
L-Alanine:2-oxoglutarate aminotransferase | 2-Oxoglutarate + L-Alanine <=> Pyruvate + L-Glutamate | cytosol | 2.6.1.2 | WP_079410842.1 | -
L-glutamine:D-fructose-6-phosphate isomerase (deaminating) | L-Glutamine + D-fructose-6-phosphate <=> L-Glutamate + D-Glucosamine phosphate | cytosol | 2.6.1.16 | WP_079413668.1 | -
L-Glutamate:ammonia ligase (ADP-forming) | ATP + NH3 + L-Glutamate => ADP + Phosphate + L-Glutamine + H+ | cytosol | 6.3.1.2 | WP_079412861.1 or WP_079411084.1 | -
L-Glutamine amidohydrolase | H2O + L-Glutamine => NH3 + L-Glutamate | cytosol | 3.5.1.2, 3.5.1.38, 6.3.5.4 | WP_079412012.1 or WP_079412014.1 or WP_079411760.1 | -
L-Glutamate:NADP+ oxidoreductase (deaminating) | H2O + NADP + L-Glutamate <=> NADPH + NH3 + 2-Oxoglutarate + H+ | cytosol | 1.4.1.3, 1.4.1.4 | WP_079412092.1 or WP_079411427.1 or WP_079411654.1 | -
L-Aspartate:2-oxoglutarate aminotransferase | 2-Oxoglutarate + L-Aspartate <=> L-Glutamate + Oxaloacetate | cytosol | 2.6.1.1 | WP_079411647.1 or WP_079413678.1 or WP_079410793.1 or WP_079413444.1 or WP_079412679.1 | -
L-Glutamate:NADP+ oxidoreductase (transaminating) | NADP + 2 L-Glutamate <=> NADPH + 2-Oxoglutarate + L-Glutamine + H+ | cytosol | 1.4.1.13 | WP_079411654.1 | -
L-glutamine:D-fructose-6-phosphate isomerase (deaminating) | 6-O-phosphonato-beta-D-fructofuranose + L-Glutamine => L-Glutamate + D-Glucosamine phosphate | cytosol | 2.6.1.16 | - | -
L-Asparagine amidohydrolase | H2O + L-Asparagine => NH3 + L-Aspartate | cytosol | 3.5.1.1, 3.5.1.38 | WP_079412960.1 | -
L-Aspartate:ammonia ligase (AMP-forming) | ATP + NH3 + L-Aspartate => PPi + AMP + 2 H+ + L-Asparagine | cytosol | 6.3.1.1, 6.3.5.4 | WP_079412015.1 | -
aspartate racemase | L-Aspartate <=> D-Aspartate | cytosol | 5.1.1.13 | WP_079412990.1 | -
L-Citrulline:L-aspartate ligase (AMP-forming) | ATP + L-Aspartate + Citrulline => PPi + AMP + 2 H+ + L-Argininosuccinate | cytosol | 6.3.4.5 | WP_079411447.1 | -
2-(Nomega-L-arginino)succinate arginine-lyase (fumarate-forming) | L-Argininosuccinate <=> L-Arginine + Fumarate | cytosol | 4.3.2.1 | WP_079411449.1 | -

Genes: WP_079412859.1, WP_079410842.1, WP_079411449.1, WP_079412015.1, WP_079413668.1, WP_079412990.1, WP_079412861.1, WP_079411084.1, WP_079413192.1, WP_079412012.1, WP_079412014.1, WP_079411760.1, WP_079412092.1, WP_079411427.1, WP_079411654.1, WP_079411647.1, WP_079413678.1, WP_079410793.1, WP_079413444.1, WP_079412679.1, WP_079411447.1, WP_079412960.1